v1 (niazchebuet/mazie_CH): Brassinosteroid biosynthesis
Organism: Zea mays
105 reactions and 7 genes.
The model file names no subsystems; reactions are grouped by the subsystem or pathway that their identifiers have in BiGG, VMH, KEGG or MetaCyc, so a group may be only a fragment of its pathway.

1. Delta5-3-ketosteroid isomerase
   Campesterol => Campest-4-En-3Beta-Ol  ( Bundle sheath mitochondria)

2. Delta5-3-ketosteroid isomerase
   Campesterol => Campest-4-En-3Beta-Ol  ( Bundle sheath plastid)

3. Delta5-3-ketosteroid isomerase
   Campesterol => Campest-4-En-3Beta-Ol  ( Mesophyll mitochondria)

4. Delta5-3-ketosteroid isomerase
   Campesterol => Campest-4-En-3Beta-Ol  ( Mesophyll plastid)

5. Campest-4-en-3-one,NADPH steroid 5alpha-reductase
   NADPH + Campest-4-En-3-One => NADP + 5Alpha-Campestan-3-One  ( Bundle sheath mitochondria)
   Genes: LOC100283443

6. 5alpha-Campestan-3-one,NADPH brassinosteroid C22alpha-hydroxylase
   NADPH + Oxygen + 5Alpha-Campestan-3-One => H2O + NADP + 22Alpha-Hydroxy-5Alpha-Campestan-3-One  ( Bundle sheath mitochondria)
   Genes: LOC100191562

7. rxn07304
   22Alpha-Hydroxy-5Alpha-Campestan-3-One => 6-Deoxocathasterone  ( Bundle sheath mitochondria)

8. 6-Deoxocathasterone brassinosteroid C23alpha-hydroxylase
   Oxygen + 6-Deoxocathasterone => H2O + 6-Deoxoteasterone  ( Bundle sheath mitochondria)
   Genes: LOC100272666

9. 6-Deoxoteasterone brassinosteroid C3-oxidoreductase
   6-Deoxoteasterone => 3-Dehydro-6-Deoxoteasterone  ( Bundle sheath mitochondria)
   Genes: LOC100384722

10. rxn07305
   3-Dehydro-6-Deoxoteasterone => 6-Deoxotyphasterol  ( Bundle sheath mitochondria)
   Genes: LOC103647610

11. R07788
   22Alpha-Hydroxy-5Alpha-Campestan-3-One => 3-Epi-6-Deoxocathasterone  ( Bundle sheath mitochondria)

12. 3-epi-6-deoxocathasterone,NADPH oxygen oxidoreductase (C-23-hydroxylating)
   H+ + NADPH + Oxygen + 3-Epi-6-Deoxocathasterone => H2O + NADP + 6-Deoxotyphasterol  ( Bundle sheath mitochondria)
   Genes: LOC100384722

13. 22alpha-hydroxy-5alpha-campestan-3-one,NADPH oxygen oxidoreductase (C-23-hydroxylating)
   H+ + NADPH + Oxygen + 22Alpha-Hydroxy-5Alpha-Campestan-3-One => H2O + NADP + 3-Dehydro-6-Deoxoteasterone  ( Bundle sheath mitochondria)
   Genes: LOC103647610 or LOC103630138 or LOC100384722

14. rxn07298
   5Alpha-Campestan-3-One => Campestanol  ( Bundle sheath mitochondria)

15. Campesterol,NADPH brassinosteroid C22alpha-hydroxylase
   NADPH + Oxygen + Campestanol => H2O + NADP + 6-Deoxocathasterone  ( Bundle sheath mitochondria)
   Genes: LOC100191562

16. Campest-4-en-3-one,NADPH steroid 5alpha-reductase
   NADPH + Campest-4-En-3-One => NADP + 5Alpha-Campestan-3-One  ( Bundle sheath plastid)
   Genes: LOC100283443

17. 5alpha-Campestan-3-one,NADPH brassinosteroid C22alpha-hydroxylase
   NADPH + Oxygen + 5Alpha-Campestan-3-One => H2O + NADP + 22Alpha-Hydroxy-5Alpha-Campestan-3-One  ( Bundle sheath plastid)
   Genes: LOC100191562

18. rxn07304
   22Alpha-Hydroxy-5Alpha-Campestan-3-One => 6-Deoxocathasterone  ( Bundle sheath plastid)

19. 6-Deoxocathasterone brassinosteroid C23alpha-hydroxylase
   Oxygen + 6-Deoxocathasterone => H2O + 6-Deoxoteasterone  ( Bundle sheath plastid)
   Genes: LOC100272666

20. 6-Deoxoteasterone brassinosteroid C3-oxidoreductase
   6-Deoxoteasterone => 3-Dehydro-6-Deoxoteasterone  ( Bundle sheath plastid)
   Genes: LOC100384722

21. rxn07305
   3-Dehydro-6-Deoxoteasterone => 6-Deoxotyphasterol  ( Bundle sheath plastid)
   Genes: LOC103647610

22. R07788
   22Alpha-Hydroxy-5Alpha-Campestan-3-One => 3-Epi-6-Deoxocathasterone  ( Bundle sheath plastid)

23. 3-epi-6-deoxocathasterone,NADPH oxygen oxidoreductase (C-23-hydroxylating)
   H+ + NADPH + Oxygen + 3-Epi-6-Deoxocathasterone => H2O + NADP + 6-Deoxotyphasterol  ( Bundle sheath plastid)
   Genes: LOC100384722

24. 22alpha-hydroxy-5alpha-campestan-3-one,NADPH oxygen oxidoreductase (C-23-hydroxylating)
   H+ + NADPH + Oxygen + 22Alpha-Hydroxy-5Alpha-Campestan-3-One => H2O + NADP + 3-Dehydro-6-Deoxoteasterone  ( Bundle sheath plastid)
   Genes: LOC103647610 or LOC103630138 or LOC100384722

25. rxn07298
   5Alpha-Campestan-3-One => Campestanol  ( Bundle sheath plastid)

26. Campesterol,NADPH brassinosteroid C22alpha-hydroxylase
   NADPH + Oxygen + Campestanol => H2O + NADP + 6-Deoxocathasterone  ( Bundle sheath plastid)
   Genes: LOC100191562

27. Campest-4-en-3-one,NADPH steroid 5alpha-reductase
   NADPH + Campest-4-En-3-One => NADP + 5Alpha-Campestan-3-One  ( Mesophyll mitochondria)
   Genes: LOC100283443

28. 5alpha-Campestan-3-one,NADPH brassinosteroid C22alpha-hydroxylase
   NADPH + Oxygen + 5Alpha-Campestan-3-One => H2O + NADP + 22Alpha-Hydroxy-5Alpha-Campestan-3-One  ( Mesophyll mitochondria)
   Genes: LOC100191562

29. rxn07304
   22Alpha-Hydroxy-5Alpha-Campestan-3-One => 6-Deoxocathasterone  ( Mesophyll mitochondria)

30. 6-Deoxocathasterone brassinosteroid C23alpha-hydroxylase
   Oxygen + 6-Deoxocathasterone => H2O + 6-Deoxoteasterone  ( Mesophyll mitochondria)
   Genes: LOC100272666

31. 6-Deoxoteasterone brassinosteroid C3-oxidoreductase
   6-Deoxoteasterone => 3-Dehydro-6-Deoxoteasterone  ( Mesophyll mitochondria)
   Genes: LOC100384722

32. rxn07305
   3-Dehydro-6-Deoxoteasterone => 6-Deoxotyphasterol  ( Mesophyll mitochondria)
   Genes: LOC103647610

33. R07788
   22Alpha-Hydroxy-5Alpha-Campestan-3-One => 3-Epi-6-Deoxocathasterone  ( Mesophyll mitochondria)

34. 3-epi-6-deoxocathasterone,NADPH oxygen oxidoreductase (C-23-hydroxylating)
   H+ + NADPH + Oxygen + 3-Epi-6-Deoxocathasterone => H2O + NADP + 6-Deoxotyphasterol  ( Mesophyll mitochondria)
   Genes: LOC100384722

35. 22alpha-hydroxy-5alpha-campestan-3-one,NADPH oxygen oxidoreductase (C-23-hydroxylating)
   H+ + NADPH + Oxygen + 22Alpha-Hydroxy-5Alpha-Campestan-3-One => H2O + NADP + 3-Dehydro-6-Deoxoteasterone  ( Mesophyll mitochondria)
   Genes: LOC103647610 or LOC103630138 or LOC100384722

36. rxn07298
   5Alpha-Campestan-3-One => Campestanol  ( Mesophyll mitochondria)

37. Campesterol,NADPH brassinosteroid C22alpha-hydroxylase
   NADPH + Oxygen + Campestanol => H2O + NADP + 6-Deoxocathasterone  ( Mesophyll mitochondria)
   Genes: LOC100191562

38. Campest-4-en-3-one,NADPH steroid 5alpha-reductase
   NADPH + Campest-4-En-3-One => NADP + 5Alpha-Campestan-3-One  ( Mesophyll plastid)
   Genes: LOC100283443

39. 5alpha-Campestan-3-one,NADPH brassinosteroid C22alpha-hydroxylase
   NADPH + Oxygen + 5Alpha-Campestan-3-One => H2O + NADP + 22Alpha-Hydroxy-5Alpha-Campestan-3-One  ( Mesophyll plastid)
   Genes: LOC100191562

40. rxn07304
   22Alpha-Hydroxy-5Alpha-Campestan-3-One => 6-Deoxocathasterone  ( Mesophyll plastid)

41. 6-Deoxocathasterone brassinosteroid C23alpha-hydroxylase
   Oxygen + 6-Deoxocathasterone => H2O + 6-Deoxoteasterone  ( Mesophyll plastid)
   Genes: LOC100272666

42. 6-Deoxoteasterone brassinosteroid C3-oxidoreductase
   6-Deoxoteasterone => 3-Dehydro-6-Deoxoteasterone  ( Mesophyll plastid)
   Genes: LOC100384722

43. rxn07305
   3-Dehydro-6-Deoxoteasterone => 6-Deoxotyphasterol  ( Mesophyll plastid)
   Genes: LOC103647610

44. R07788
   22Alpha-Hydroxy-5Alpha-Campestan-3-One => 3-Epi-6-Deoxocathasterone  ( Mesophyll plastid)

45. 3-epi-6-deoxocathasterone,NADPH oxygen oxidoreductase (C-23-hydroxylating)
   H+ + NADPH + Oxygen + 3-Epi-6-Deoxocathasterone => H2O + NADP + 6-Deoxotyphasterol  ( Mesophyll plastid)
   Genes: LOC100384722

46. 22alpha-hydroxy-5alpha-campestan-3-one,NADPH oxygen oxidoreductase (C-23-hydroxylating)
   H+ + NADPH + Oxygen + 22Alpha-Hydroxy-5Alpha-Campestan-3-One => H2O + NADP + 3-Dehydro-6-Deoxoteasterone  ( Mesophyll plastid)
   Genes: LOC103647610 or LOC103630138 or LOC100384722

47. rxn07298
   5Alpha-Campestan-3-One => Campestanol  ( Mesophyll plastid)

48. Campesterol,NADPH brassinosteroid C22alpha-hydroxylase
   NADPH + Oxygen + Campestanol => H2O + NADP + 6-Deoxocathasterone  ( Mesophyll plastid)
   Genes: LOC100191562

49. 6-Oxocampestanol,NADPH brassinosteroid C22alpha-hydroxylase
   NADPH + Oxygen + 6-Oxocampestanol => H2O + NADP + Cathasterone  ( Bundle sheath mitochondria)
   Genes: LOC100191562

50. 6-Deoxo-cathasterone brassinosteroid C23alpha-hydroxylase
   Oxygen + Donor-H2 + Cathasterone => H2O + Acceptor + Teasterone  ( Bundle sheath mitochondria)
   Genes: LOC100272666

51. Teasterone brassinosteroid C3-oxidoreductase
   Teasterone <=> 3-Dehydroteasterone  ( Bundle sheath mitochondria)
   Genes: LOC100384722

52. 6-Oxocampestanol,NADPH brassinosteroid C22alpha-hydroxylase
   NADPH + Oxygen + 6-Oxocampestanol => H2O + NADP + Cathasterone  ( Bundle sheath plastid)
   Genes: LOC100191562

53. 6-Deoxo-cathasterone brassinosteroid C23alpha-hydroxylase
   Oxygen + Donor-H2 + Cathasterone => H2O + Acceptor + Teasterone  ( Bundle sheath plastid)
   Genes: LOC100272666

54. Teasterone brassinosteroid C3-oxidoreductase
   Teasterone <=> 3-Dehydroteasterone  ( Bundle sheath plastid)
   Genes: LOC100384722

55. 6-Oxocampestanol,NADPH brassinosteroid C22alpha-hydroxylase
   Oxygen + NADPH + 6-Oxocampestanol => NADP + H2O + Cathasterone  ( Bundle Sheath Peroxisome)
   Genes: LOC100191562

56. 6-Deoxo-cathasterone brassinosteroid C23alpha-hydroxylase
   Oxygen + Donor-H2 + Cathasterone => H2O + Acceptor + Teasterone  ( Bundle Sheath Peroxisome)
   Genes: LOC100272666

57. Teasterone brassinosteroid C3-oxidoreductase
   Teasterone <=> 3-Dehydroteasterone  ( Bundle Sheath Peroxisome)
   Genes: LOC100384722

58. 6-Oxocampestanol,NADPH brassinosteroid C22alpha-hydroxylase
   NADPH + Oxygen + 6-Oxocampestanol => H2O + NADP + Cathasterone  ( Mesophyll mitochondria)
   Genes: LOC100191562

59. 6-Deoxo-cathasterone brassinosteroid C23alpha-hydroxylase
   Oxygen + Donor-H2 + Cathasterone => H2O + Acceptor + Teasterone  ( Mesophyll mitochondria)
   Genes: LOC100272666

60. Teasterone brassinosteroid C3-oxidoreductase
   Teasterone <=> 3-Dehydroteasterone  ( Mesophyll mitochondria)
   Genes: LOC100384722

61. 6-Oxocampestanol,NADPH brassinosteroid C22alpha-hydroxylase
   NADPH + Oxygen + 6-Oxocampestanol => H2O + NADP + Cathasterone  ( Mesophyll plastid)
   Genes: LOC100191562

62. 6-Deoxo-cathasterone brassinosteroid C23alpha-hydroxylase
   Oxygen + Donor-H2 + Cathasterone => H2O + Acceptor + Teasterone  ( Mesophyll plastid)
   Genes: LOC100272666

63. Teasterone brassinosteroid C3-oxidoreductase
   Teasterone <=> 3-Dehydroteasterone  ( Mesophyll plastid)
   Genes: LOC100384722

64. Campesterol,NADPH brassinosteroid C22alpha-hydroxylase
   NADPH + Oxygen + Campesterol => H2O + NADP + 22Alpha-Hydroxy-Campesterol  ( Bundle sheath mitochondria)
   Genes: LOC100191562

65. 22alpha-Hydroxy-campesterol 3-oxosteroid Delta5-Delta4-isomerase,NAD+ 3-oxidoreductase
   22Alpha-Hydroxy-Campesterol => 22Alpha-Hydroxy-Campest-4-En-3-One  ( Bundle sheath mitochondria)

66. 22alpha-Hydroxy-campest-4-en-3-one,NADPH steroid 5alpha-reductase
   NADPH + 22Alpha-Hydroxy-Campest-4-En-3-One => NADP + 22Alpha-Hydroxy-5Alpha-Campestan-3-One  ( Bundle sheath mitochondria)
   Genes: LOC100283443

67. 22alpha-hydroxy-campest-4-en-3-one,NADPH oxygen oxidoreductase (C-23-hydroxylating)
   H+ + NADPH + Oxygen + 22Alpha-Hydroxy-Campest-4-En-3-One => H2O + NADP + (22R,23R)-22,23-Dihydroxy-Campest-4-En-3-One  ( Bundle sheath mitochondria)

68. R07790
   (22R,23R)-22,23-Dihydroxy-Campest-4-En-3-One => 3-Dehydro-6-Deoxoteasterone  ( Bundle sheath mitochondria)

69. 22alpha-hydroxy-campesterol,NADPH oxygen oxidoreductase (C-23-hydroxylating)
   H+ + NADPH + Oxygen + 22Alpha-Hydroxy-Campesterol => H2O + NADP + (22R,23R)-22,23-Dihydroxycampesterol  ( Bundle sheath mitochondria)

70. R07789
   (22R,23R)-22,23-Dihydroxycampesterol => (22R,23R)-22,23-Dihydroxy-Campest-4-En-3-One  ( Bundle sheath mitochondria)

71. Campesterol,NADPH brassinosteroid C22alpha-hydroxylase
   NADPH + Oxygen + Campesterol => H2O + NADP + 22Alpha-Hydroxy-Campesterol  ( Bundle sheath plastid)
   Genes: LOC100191562

72. 22alpha-Hydroxy-campesterol 3-oxosteroid Delta5-Delta4-isomerase,NAD+ 3-oxidoreductase
   22Alpha-Hydroxy-Campesterol => 22Alpha-Hydroxy-Campest-4-En-3-One  ( Bundle sheath plastid)

73. 22alpha-Hydroxy-campest-4-en-3-one,NADPH steroid 5alpha-reductase
   NADPH + 22Alpha-Hydroxy-Campest-4-En-3-One => NADP + 22Alpha-Hydroxy-5Alpha-Campestan-3-One  ( Bundle sheath plastid)
   Genes: LOC100283443

74. 22alpha-hydroxy-campest-4-en-3-one,NADPH oxygen oxidoreductase (C-23-hydroxylating)
   H+ + NADPH + Oxygen + 22Alpha-Hydroxy-Campest-4-En-3-One => H2O + NADP + (22R,23R)-22,23-Dihydroxy-Campest-4-En-3-One  ( Bundle sheath plastid)

75. R07790
   (22R,23R)-22,23-Dihydroxy-Campest-4-En-3-One => 3-Dehydro-6-Deoxoteasterone  ( Bundle sheath plastid)

76. 22alpha-hydroxy-campesterol,NADPH oxygen oxidoreductase (C-23-hydroxylating)
   H+ + NADPH + Oxygen + 22Alpha-Hydroxy-Campesterol => H2O + NADP + (22R,23R)-22,23-Dihydroxycampesterol  ( Bundle sheath plastid)

77. R07789
   (22R,23R)-22,23-Dihydroxycampesterol => (22R,23R)-22,23-Dihydroxy-Campest-4-En-3-One  ( Bundle sheath plastid)

78. Campesterol,NADPH brassinosteroid C22alpha-hydroxylase
   NADPH + Oxygen + Campesterol => H2O + NADP + 22Alpha-Hydroxy-Campesterol  ( Mesophyll mitochondria)
   Genes: LOC100191562

79. 22alpha-Hydroxy-campesterol 3-oxosteroid Delta5-Delta4-isomerase,NAD+ 3-oxidoreductase
   22Alpha-Hydroxy-Campesterol => 22Alpha-Hydroxy-Campest-4-En-3-One  ( Mesophyll mitochondria)

80. 22alpha-Hydroxy-campest-4-en-3-one,NADPH steroid 5alpha-reductase
   NADPH + 22Alpha-Hydroxy-Campest-4-En-3-One => NADP + 22Alpha-Hydroxy-5Alpha-Campestan-3-One  ( Mesophyll mitochondria)
   Genes: LOC100283443

81. 22alpha-hydroxy-campest-4-en-3-one,NADPH oxygen oxidoreductase (C-23-hydroxylating)
   H+ + NADPH + Oxygen + 22Alpha-Hydroxy-Campest-4-En-3-One => H2O + NADP + (22R,23R)-22,23-Dihydroxy-Campest-4-En-3-One  ( Mesophyll mitochondria)

82. R07790
   (22R,23R)-22,23-Dihydroxy-Campest-4-En-3-One => 3-Dehydro-6-Deoxoteasterone  ( Mesophyll mitochondria)

83. 22alpha-hydroxy-campesterol,NADPH oxygen oxidoreductase (C-23-hydroxylating)
   H+ + NADPH + Oxygen + 22Alpha-Hydroxy-Campesterol => H2O + NADP + (22R,23R)-22,23-Dihydroxycampesterol  ( Mesophyll mitochondria)

84. R07789
   (22R,23R)-22,23-Dihydroxycampesterol => (22R,23R)-22,23-Dihydroxy-Campest-4-En-3-One  ( Mesophyll mitochondria)

85. Campesterol,NADPH brassinosteroid C22alpha-hydroxylase
   NADPH + Oxygen + Campesterol => H2O + NADP + 22Alpha-Hydroxy-Campesterol  ( Mesophyll plastid)
   Genes: LOC100191562

86. 22alpha-Hydroxy-campesterol 3-oxosteroid Delta5-Delta4-isomerase,NAD+ 3-oxidoreductase
   22Alpha-Hydroxy-Campesterol => 22Alpha-Hydroxy-Campest-4-En-3-One  ( Mesophyll plastid)

87. 22alpha-Hydroxy-campest-4-en-3-one,NADPH steroid 5alpha-reductase
   NADPH + 22Alpha-Hydroxy-Campest-4-En-3-One => NADP + 22Alpha-Hydroxy-5Alpha-Campestan-3-One  ( Mesophyll plastid)
   Genes: LOC100283443

88. 22alpha-hydroxy-campest-4-en-3-one,NADPH oxygen oxidoreductase (C-23-hydroxylating)
   H+ + NADPH + Oxygen + 22Alpha-Hydroxy-Campest-4-En-3-One => H2O + NADP + (22R,23R)-22,23-Dihydroxy-Campest-4-En-3-One  ( Mesophyll plastid)

89. R07790
   (22R,23R)-22,23-Dihydroxy-Campest-4-En-3-One => 3-Dehydro-6-Deoxoteasterone  ( Mesophyll plastid)

90. 22alpha-hydroxy-campesterol,NADPH oxygen oxidoreductase (C-23-hydroxylating)
   H+ + NADPH + Oxygen + 22Alpha-Hydroxy-Campesterol => H2O + NADP + (22R,23R)-22,23-Dihydroxycampesterol  ( Mesophyll plastid)

91. R07789
   (22R,23R)-22,23-Dihydroxycampesterol => (22R,23R)-22,23-Dihydroxy-Campest-4-En-3-One  ( Mesophyll plastid)

92. 6-Deoxocastasterone brassinosteroid C6-oxidase
   Oxygen + 6-Deoxocastasterone => H2O + 6Alpha-Hydroxy-Castasterone  ( Bundle sheath mitochondria)
   Genes: LOC100193331

93. rxn07284
   6Alpha-Hydroxy-Castasterone => Castasterone  ( Bundle sheath mitochondria)
   Genes: LOC100193331

94. 6-Deoxocastasterone brassinosteroid C6-oxidase
   Oxygen + 6-Deoxocastasterone => H2O + 6Alpha-Hydroxy-Castasterone  ( Bundle sheath plastid)
   Genes: LOC100193331

95. rxn07284
   6Alpha-Hydroxy-Castasterone => Castasterone  ( Bundle sheath plastid)
   Genes: LOC100193331

96. 6-Deoxocastasterone brassinosteroid C6-oxidase
   Oxygen + 6-Deoxocastasterone => H2O + 6Alpha-Hydroxy-Castasterone  ( Bundle Sheath Peroxisome)
   Genes: LOC100193331

97. rxn07284
   6Alpha-Hydroxy-Castasterone => Castasterone  ( Bundle Sheath Peroxisome)
   Genes: LOC100193331

98. 6-Deoxocastasterone brassinosteroid C6-oxidase
   Oxygen + 6-Deoxocastasterone => H2O + 6Alpha-Hydroxy-Castasterone  ( Mesophyll mitochondria)
   Genes: LOC100193331

99. rxn07284
   6Alpha-Hydroxy-Castasterone => Castasterone  ( Mesophyll mitochondria)
   Genes: LOC100193331

100. 6-Deoxocastasterone brassinosteroid C6-oxidase
   Oxygen + 6-Deoxocastasterone => H2O + 6Alpha-Hydroxy-Castasterone  ( Mesophyll plastid)
   Genes: LOC100193331

101. rxn07284
   6Alpha-Hydroxy-Castasterone => Castasterone  ( Mesophyll plastid)
   Genes: LOC100193331

102. Campest-4-en-3-one,NADPH brassinosteroid C22alpha-hydroxylase
   NADPH + Campest-4-En-3-One + Oxygen => H2O + NADP + 22Alpha-Hydroxy-Campest-4-En-3-One  ( Bundle sheath mitochondria)
   Genes: LOC100191562

103. Campest-4-en-3-one,NADPH brassinosteroid C22alpha-hydroxylase
   NADPH + Oxygen + Campest-4-En-3-One => H2O + NADP + 22Alpha-Hydroxy-Campest-4-En-3-One  ( Bundle sheath plastid)
   Genes: LOC100191562

104. Campest-4-en-3-one,NADPH brassinosteroid C22alpha-hydroxylase
   NADPH + Campest-4-En-3-One + Oxygen => H2O + NADP + 22Alpha-Hydroxy-Campest-4-En-3-One  ( Mesophyll mitochondria)
   Genes: LOC100191562

105. Campest-4-en-3-one,NADPH brassinosteroid C22alpha-hydroxylase
   NADPH + Oxygen + Campest-4-En-3-One => H2O + NADP + 22Alpha-Hydroxy-Campest-4-En-3-One  ( Mesophyll plastid)
   Genes: LOC100191562

Genes: LOC100283443, LOC100191562, LOC100272666, LOC100384722, LOC100193331, LOC103647610, LOC103630138